Organism: Trabulsiella guamensis ATCC 49490
Category: Metabolic
Propagated by homology from PW002069

## Description
The salvage of adenine begins with adenine being transporter into the cytosol through a adeP hydrogen symporter. Once in the cytosol adenine is degraded by reacting with a ribose-1-phosphate through an adenosine phosphorylase resulting in the release of a phosphate and adenosine. Adenosine is then deaminated by reacting with water, a hydrogen ion and an adenosine deaminase resulting in the release of an ammonium and a inosine . Inosine then reacts with a phosphate through a inosine phosphorylase resulting in the release of a ribose 1-phosphate and a hypoxanthine. Hypoxanthine reacts with a PRPP through a hypoxanthine phosphoribosyltransferase resulting in the release of a pyrophosphate and a IMP molecule.

Pathway: Adenine and Adenosine Salvage I (PW501314)